Lipoic acid metabolism in Homo sapiens
Subsystem of model_modified (SysBioChalmers/EnzymeConstrained_humanModels), a genome-scale metabolic model of Homo sapiens. It holds 6 reactions and 3 genes.

- ATP + lipoic acid → lipoyl-AMP + PPi in the cytosol. HMR_6398 (EC 2.7.7.63), encoded by LIPT1. PMID 10103005.
- apoA1 + lipoyl-AMP → [protein]-N6-(lipoyl)lysine + AMP in the cytosol. HMR_6399 (EC 2.7.7.63), encoded by LIPT1.
- 2 H+ + octanoyl-[ACP] + 2 PAPS + 2 SAM → 2 5-deoxyadenosine + lipoyl-[ACP] + 2 methionine + 2 PAP in the cytosol. HMR_6400 (EC 2.8.1.8, 2.3.1.181), encoded by LIAS or LIPT2.
- apoA1 + lipoyl-[ACP] → [ACP] + [protein]-N6-(lipoyl)lysine in the cytosol. HMR_6401 (EC 2.3.1.181), encoded by LIPT2.
- apoA1 + octanoyl-[ACP] → [ACP] + [protein]-N6-(octanoyl)lysine in the cytosol. HMR_6402 (EC 2.3.1.181), encoded by LIPT2.
- [protein]-N6-(octanoyl)lysine + 2 H+ + 2 PAPS + 2 SAM → [protein]-N6-(lipoyl)lysine + 2 5-deoxyadenosine + 2 methionine + 2 PAP in the cytosol. HMR_6403 (EC 2.8.1.8), encoded by LIAS.

Genes: LIPT1, LIAS, LIPT2